EMBL GEMs Faecalicoccus pleomorphus DSM 20574: Butanoate metabolism
Organism: Faecalicoccus pleomorphus DSM 20574
3 reactions and 1 gene.
The model file names no subsystems; reactions are grouped by the subsystem or pathway that their identifiers have in BiGG, VMH, KEGG or MetaCyc, so a group may be only a fragment of its pathway.

1. Butyrate kinase (BUTKr), EC 2.7.2.7
   ATP + Butyrate (n-C4:0) → ADP + Butanoyl phosphate  (cytosol)

2. Phosphate butyryltransferase (PBUTT), EC 2.3.1.19
   Butanoyl-CoA + Phosphate ⇌ CoA + Butanoyl phosphate  (cytosol)
   Genes: WP_027969021.1

3. HCO3 equilibration reaction (HCO3E), EC 4.2.1.1
   CO2 + H2O ⇌ H+ + Bicarbonate  (cytosol)
   Genes: none (spontaneous)